One subsystem of AGORA2 Helicobacter pylori Hp A 8, a genome-scale metabolic model of Helicobacter pylori Hp A 8, version 2.01: 6 reactions and 6 genes.
Reactions are grouped by the subsystem they have in other AGORA2 strains.

1. ATP synthase (four protons for one ATP), periplasmatic
   ADP [cytoplasm] + 4 H+ [periplasm] + phosphate [cytoplasm] → ATP [cytoplasm] + H2O [cytoplasm] + 3 H+ [cytoplasm]

2. cytochrome-c oxidase (2 protons), EC 1.9.3.1
   2 Ferrocytochrome C + 2 H+ + 0.5 O2 → 2 Ferricytochrome c + H2O  (cytoplasm)
   Genes: DV54_RS08365 or DV54_RS08370 or DV54_RS08375 or DV54_RS08380

3. Cytochrome oxidase, proton pump (Menaquinol), periplasmatic
   4 H+ [cytoplasm] + Menaquinol 8 [cytoplasm] + 0.5 O2 [cytoplasm] → H2O [cytoplasm] + 4 H+ [periplasm] + Menaquinone 8 [cytoplasm]

4. Fe2 NAD oxidoreductase
   2 Fe2+ + H+ + NAD+ ⇌ 2 Fe3+ + NADH  (cytoplasm)
   Genes: DV54_RS03115

5. flavin reductase (NAD), EC 1.5.1.36, 1.5.1.41
   H+ + NADH + Riboflavin → NAD+ + Reduced riboflavin  (cytoplasm)
   Genes: DV54_RS04625

6. NADH dehydrogenase (ubiquinone-8 & 3.5 protons), periplasmatic
   4.5 H+ [cytoplasm] + NADH [cytoplasm] + Ubiquinone-8 [cytoplasm] → 3.5 H+ [periplasm] + NAD+ [cytoplasm] + Ubiquinol-8 [cytoplasm]

Genes: DV54_RS08365, DV54_RS08370, DV54_RS08375, DV54_RS08380, DV54_RS03115, DV54_RS04625

Subsystem: Respiration